Cardiolipin Biosynthesis CL(14:0/14:1(11Z)/14:1(9Z)/30:0) (SMP0007449, PW008307)

Organism: Saccharomyces cerevisiae
Category: Metabolite Pathway / Metabolic

Description:
The biosynthesis of cardiolipin (CL) begins in the endoplasmic reticulum. Glycerone phosphate interacts with an NADPH resulting in the release of NADP and glycerol 3-phosphate. Glycerol 3-phosphate reacts with glycerol-3-phosphate O-acyltransferase resulting in the release of 1-acyl-sn-glycerol 3-phosphate (lysophosphatidic acid or LysoPA). The resulting compound reacts with an acyl-CoA via lysophosphatidate acyltransferase, resulting in the release of a phosphatidic acid (PA or 1,2-diacyl-sn-glycerol 3-phosphate). Phosphatidic acid is transported to the mitochondrial outer membrane. Once in, it gets transported into the mitochondrial inner membrane. The phosphatidic acid reacts with cytidine triphosphate through a phosphatidate cytidyltransferase resulting in the release of a CDP-diacylglycerol (CDP-DG). The resulting compound reacts with a glycerol 3-phosphate through a CDP-diacylglycerol-glycerol-3-phosphate 3-phosphatidyltransferase resulting in the release of cytidine monophosphate and phosphatidylglycerophosphate (PGP). PGP reacts with phosphatidylglycerophosphatase GEP4 resulting in the release of phosphatidylglycerol (PG). PG reacts with a CDP-DG through a cardiolipin synthase resulting in the release of CL and cytidine monophosphate. Cardiolipin remodelling begins with the removal of an acyl chain to form 1-monolysocardiolipin (1-MLCL) via the lipase Cld1p. This is followed by the enzyme Taz1p transferring an acyl chain from a phospholipid (e.g. phosphatidylcholine) to reform cardiolipin.

Proteins:
Glycerol-3-phosphate O-acyltransferase 2 (GPT2, P36148); Glycerol-3-phosphate O-acyltransferase 1 (SCT1, P32784); acyl-CoA:lyso-phospholipid acyltransferase (ALE1, Q08548); Probable 1-acyl-sn-glycerol-3-phosphate acyltransferase (SLC1, P33333); Lipase 4 (TGL4, P36165); Lysophosphatidic acid:oleoyl-CoA acyltransferase 1 (LOA1, Q06508); Lipase 5 (TGL5, Q12043); CDP-diacylglycerol--glycerol-3-phosphate 3-phosphatidyltransferase (PGS1, P25578); Phosphatidate cytidylyltransferase, mitochondrial (TAM41, P53230); Phosphatidylglycerophosphatase GEP4, mitochondrial (GEP4, P38812); Protein UPS1, mitochondrial (UPS1, Q05776); Mitochondrial distribution and morphology protein 34 (MDM34, P53083); Phosphatidate cytidylyltransferase (CDS1, P38221); Mitochondrial distribution and morphology protein 35 (MDM35, O60200); Maintenance of mitochondrial morphology protein 1 (MMM1, P41800); Mitochondrial distribution and morphology protein 10 (MDM10, P18409); Mitochondrial distribution and morphology protein 12 (MDM12, Q92328); Cardiolipin synthase (CMP-forming) (CRD1, Q07560); lipase Cldp1 (CENPK1137D_3078, N1P9W4); transacylase Taz1p (CENPK1137D_1833, N1NWI7)

Metabolites:
(2E)-Hexadecenoyl-CoA; 1-MLCL(0:0/16:0/16:0/16:0); 1-palmitoylglycerol 3-phosphate; 2-MLCL(16:0/16:0/16:0/0:0); CDP-DG(14:0/14:1(11Z)); CDP-DG(14:1(9Z)/30:0); CL(14:0/14:1(11Z)/14:1(9Z)/30:0); Coenzyme A; Cytidine monophosphate; Cytidine triphosphate; Glycerol 3-phosphate; Glycerone phosphate; Hydrogen Ion; NADP; NADPH; PA(14:0/14:1(11Z)); PG(16:0/16:0); PGP(16:0/16:0); Palmityl-CoA; Phosphate; Pyrophosphate; Water

Reactions and transport:
1. Hydrogen Ion + Glycerone phosphate + NADPH => NADP + Glycerol 3-phosphate
2. (2E)-Hexadecenoyl-CoA + Glycerol 3-phosphate => Coenzyme A + 1-palmitoylglycerol 3-phosphate; enzyme: Glycerol-3-phosphate O-acyltransferase (GPT2, SCT1)
3. Palmityl-CoA + 1-palmitoylglycerol 3-phosphate => Coenzyme A + PA(14:0/14:1(11Z)); enzyme: oleoyl-CoA: lysophosphatidate acyltransferase (LOA1, ALE1, TGL4, SLC1, TGL5)
4. Transport: PA(14:0/14:1(11Z)) [Mitochondrial Outer Membrane] => PA(14:0/14:1(11Z)) [Inner Membrane]; transporter: Ups1/Mdm35p heterodimer (UPS1, MDM35)
5. Transport: PA(14:0/14:1(11Z)) [Endoplasmic Reticulum] => PA(14:0/14:1(11Z)) [Mitochondrial Outer Membrane]; transporter: ERMES COMPLEX (MMM1, MDM12, MDM10, MDM34)
6. PA(14:0/14:1(11Z)) + Cytidine triphosphate + Hydrogen Ion => CDP-DG(14:0/14:1(11Z)) + Pyrophosphate; enzyme: Phosphatidate cytidylyltransferase (CDS1, TAM41); EC 2.7.7.41
7. CDP-DG(14:0/14:1(11Z)) + Glycerol 3-phosphate => Cytidine monophosphate + PGP(16:0/16:0) + Hydrogen Ion; enzyme: CDP-diacylglycerol--glycerol-3-phosphate 3-phosphatidyltransferase (PGS1); EC 2.7.8.5
8. Water + PGP(16:0/16:0) => PG(16:0/16:0) + Phosphate; enzyme: Phosphatidylglycerophosphatase GEP4, mitochondrial (GEP4); EC 3.1.3.27
9. CDP-DG(14:1(9Z)/30:0) + PG(16:0/16:0) => Cytidine monophosphate + Hydrogen Ion + CL(14:0/14:1(11Z)/14:1(9Z)/30:0); enzyme: Cardiolipin synthase (CMP-forming) (CRD1); EC 2.7.8.41
10. CL(14:0/14:1(11Z)/14:1(9Z)/30:0) => CL(14:0/14:1(11Z)/14:1(9Z)/30:0) (the change is not specified)
11. CL(14:0/14:1(11Z)/14:1(9Z)/30:0) => 1-MLCL(0:0/16:0/16:0/16:0); enzyme: lipase Cldp1 (CENPK1137D_3078)
12. 1-MLCL(0:0/16:0/16:0/16:0) => 2-MLCL(16:0/16:0/16:0/0:0)
13. 2-MLCL(16:0/16:0/16:0/0:0) => 2-MLCL(16:0/16:0/16:0/0:0) (the change is not specified)
14. 2-MLCL(16:0/16:0/16:0/0:0) => CL(14:0/14:1(11Z)/14:1(9Z)/30:0); enzyme: transacylase Taz1p (CENPK1137D_1833)

References:
PMID 8196651, PMID 7961476, PMID 15210723, PMID 7476212, PMID 8789261, PMID 9169874, PMID 11544256, PMID 8196765, PMID 24374639, PMID 7608137, PMID 1332308, PMID 8972579, PMID 8203164